One subsystem of 179628.0 (lanl/friendlyNets), a genome-scale metabolic model of Clostridium thermopalmarium: 62 reactions and 32 genes.
The model file names no subsystems; reactions are grouped by the subsystem or pathway that their identifiers have in BiGG, VMH, KEGG or MetaCyc, so a group may be only a fragment of its pathway.

1. ATP:CMP phosphotransferase, EC 2.7.4.14, 2.7.4.25
   ATP + CMP + H+ ⇌ ADP + CDP  (cytosol)
   Genes: WP_207644337.1

2. 2'-Deoxycytidine diphosphate:oxidized-thioredoxin 2'-oxidoreductase, EC 1.17.4.1
   CDP + trdrd → H2O + dCDP + trdox  (cytosol)

3. ATP:dCMP phosphotransferase, EC 2.7.4.14, 2.7.4.25
   dCMP + ATP + H+ ⇌ dCDP + ADP  (cytosol)
   Genes: WP_207644337.1

4. dCTP:cytidine 5'-phosphotransferase, EC 2.7.1.48
   dCTP + Cytidine ⇌ CMP + H+ + dCDP  (cytosol)
   Genes: WP_061857529.1 or WP_061858103.1

5. dCTP:uridine 5'-phosphotransferase, EC 2.7.1.48
   Uridine + dCTP ⇌ H+ + UMP + dCDP  (cytosol)
   Genes: WP_061857529.1 or WP_061858103.1

6. dATP:uridine 5'-phosphotransferase, EC 2.7.1.48
   dATP + Uridine ⇌ dADP + H+ + UMP  (cytosol)
   Genes: WP_061857529.1 or WP_061858103.1

7. Uridine 5'-monophosphate phosphohydrolase, EC 3.1.3.5
   H2O + UMP → Phosphate + Uridine  (cytosol)
   Genes: WP_061857858.1

8. dTTP:uridine 5'-phosphotransferase, EC 2.7.1.48
   Uridine + TTP → H+ + UMP + dTDP  (cytosol)
   Genes: WP_061857529.1 or WP_061858103.1

9. dGTP:uridine 5'-phosphotransferase, EC 2.7.1.48
   dGTP + Uridine ⇌ H+ + UMP + dGDP  (cytosol)
   Genes: WP_061857529.1 or WP_061858103.1

10. ATP:UMP phosphotransferase, EC 2.7.4.14, 2.7.4.22, 2.7.4.4
   ATP + H+ + UMP ⇌ ADP + UDP  (cytosol)
   Genes: WP_061857460.1

11. dUTP:uridine 5'-phosphotransferase, EC 2.7.1.48
   Uridine + dUTP ⇌ H+ + UMP + dUDP  (cytosol)
   Genes: WP_061857529.1 or WP_061858103.1

12. ITP:uridine 5'-phosphotransferase, EC 2.7.1.48
   ITP + Uridine ⇌ H+ + IDP + UMP  (cytosol)
   Genes: WP_061857529.1

13. ITP:cytidine 5'-phosphotransferase, EC 2.7.1.48
   ITP + Cytidine ⇌ IDP + CMP + H+  (cytosol)
   Genes: WP_061857529.1

14. dUTP:cytidine 5'-phosphotransferase, EC 2.7.1.48
   dUTP + Cytidine ⇌ dUDP + CMP + H+  (cytosol)
   Genes: WP_061857529.1 or WP_061858103.1

15. ATP:dUMP phosphotransferase, EC 2.7.4.4, 2.7.4.9
   ATP + H+ + dUMP ⇌ ADP + dUDP  (cytosol)
   Genes: WP_061857819.1

16. dGTP:cytidine 5'-phosphotransferase, EC 2.7.1.48
   dGTP + Cytidine ⇌ CMP + H+ + dGDP  (cytosol)
   Genes: WP_061857529.1 or WP_061858103.1

17. ATP:dTMP phosphotransferase, EC 2.7.4.12, 2.7.4.13, 2.7.4.9
   ATP + H+ + dTMP ⇌ ADP + dTDP  (cytosol)
   Genes: WP_061857819.1

18. ATP:dTDP phosphotransferase, EC 2.7.4.6
   ATP + dTDP → ADP + TTP  (cytosol)

19. dTTP:cytidine 5'-phosphotransferase, EC 2.7.1.48
   TTP + Cytidine → CMP + H+ + dTDP  (cytosol)
   Genes: WP_061857529.1 or WP_061858103.1

20. UTP:uridine 5'-phosphotransferase, EC 2.7.1.48
   UTP + Uridine → UDP + H+ + UMP  (cytosol)
   Genes: WP_061857529.1 or WP_061858103.1

21. Uridine:phosphate alpha-D-ribosyltransferase, EC 2.4.2.2, 2.4.2.3
   Phosphate + Uridine ⇌ Uracil + Ribose 1-phosphate  (cytosol)
   Genes: WP_061858988.1

22. 5,6-Dihydrouracil:NAD+ oxidoreductase, EC 1.3.1.1
   Hydrouracil + NAD ⇌ Uracil + NADH + H+  (cytosol)
   Genes: WP_061858138.1 or WP_061858139.1

23. UMP:diphosphate phospho-alpha-D-ribosyltransferase, EC 2.4.2.9
   Uracil + PRPP → PPi + H+ + UMP  (cytosol)
   Genes: WP_061857365.1 and WP_061858004.1

24. deoxyuridine:orthophosphate 2-deoxy-D-ribosyltransferase, EC 2.4.2.1, 2.4.2.23, 2.4.2.3
   Phosphate + Deoxyuridine ⇌ Uracil + deoxyribose-1-phosphate  (cytosol)
   Genes: WP_061858988.1 or WP_061857565.1 or WP_061858987.1

25. thymidine:phosphate deoxy-alpha-D-ribosyltransferase, EC 2.4.2.2, 2.4.2.4
   Thymidine + Phosphate ⇌ Thymine + deoxyribose-1-phosphate  (cytosol)
   Genes: WP_061858988.1

26. Cytidine:orthophosphate alpha-D-ribosyltransferase, EC 2.4.2.2
   Phosphate + Cytidine ⇌ Cytosine + Ribose 1-phosphate  (cytosol)
   Genes: WP_061858988.1

27. GTP:uridine 5'-phosphotransferase, EC 2.7.1.48
   GTP + Uridine → GDP + H+ + UMP  (cytosol)
   Genes: WP_061857529.1

28. ATP:uridine 5'-phosphotransferase, EC 2.7.1.48
   ATP + Uridine → ADP + H+ + UMP  (cytosol)
   Genes: WP_061857529.1

29. dATP:cytidine 5'-phosphotransferase, EC 2.7.1.48
   dATP + Cytidine ⇌ CMP + H+ + dADP  (cytosol)
   Genes: WP_061857529.1 or WP_061858103.1

30. NADPH:oxidized-thioredoxin oxidoreductase, EC 1.6.4.5, 1.8.1.9
   NADPH + H+ + trdox ⇌ NADP + trdrd  (cytosol)
   Genes: WP_061858991.1 or WP_061858439.1

31. 2'-Deoxyuridine 5'-triphosphate:oxydized-thioredoxin 2'-oxidoreductase, EC 1.17.4.2
   trdrd + CTP → trdox + H2O + dCTP  (cytosol)
   Genes: WP_061858354.1

32. 2'-Deoxyuridine 5'-triphosphate:oxydized-thioredoxin 2'-oxidoreductase, EC 1.17.4.2
   UTP + trdrd → H2O + dUTP + trdox  (cytosol)
   Genes: WP_061858354.1

33. ATP:CDP phosphotransferase, EC 2.7.4.6
   ATP + CDP → ADP + CTP  (cytosol)

34. CTP diphosphohydrolase (diphosphate-forming), EC 3.6.1.-, 3.6.1.65, 3.6.1.8
   H2O + CTP → PPi + CMP + 2 H+  (cytosol)
   Genes: WP_061858592.1

35. 2'-Deoxycytidine 5'-monophosphate phosphohydrolase, EC 3.1.3.-, 3.1.3.5
   H2O + dCMP → Deoxycytidine + Phosphate  (cytosol)
   Genes: WP_061857858.1

36. Deoxycytidine aminohydrolase, EC 3.5.4.14, 3.5.4.5
   H2O + H+ + Deoxycytidine → NH3 + Deoxyuridine  (cytosol)
   Genes: WP_061858675.1

37. ATP:deoxyuridine 5'-phosphotransferase, EC 2.7.1.21
   Deoxyuridine + ATP → ADP + H+ + dUMP  (cytosol)
   Genes: WP_061858014.1

38. 2'-Deoxyuridine 5'-monophosphate phosphohydrolase, EC 3.1.3.5
   H2O + dUMP → Phosphate + Deoxyuridine  (cytosol)
   Genes: WP_061857858.1

39. 5,10-Methylenetetrahydrofolate:dUMP C-methyltransferase, EC 2.1.1.45
   5-10-Methylenetetrahydrofolate + dUMP → dTMP + Dihydrofolate  (cytosol)

40. Thymidylate 5'-phosphohydrolase, EC 3.1.3.35, 3.1.3.5
   dTMP + H2O → Phosphate + Thymidine  (cytosol)
   Genes: WP_061857858.1

41. ATP:thymidine 5'-phosphotransferase, EC 2.7.1.21
   ATP + Thymidine → ADP + H+ + dTMP  (cytosol)
   Genes: WP_061858014.1

42. dCMP aminohydrolase, EC 3.5.4.12
   H2O + H+ + dCMP → dUMP + NH3  (cytosol)
   Genes: WP_061858003.1

43. (S)-Dihydroorotate amidohydrolase, EC 3.5.2.3
   S-Dihydroorotate + H2O ⇌ N-Carbamoyl-L-aspartate + H+  (cytosol)
   Genes: WP_061857882.1

44. Cytidine-5'-monophosphate phosphohydrolase, EC 3.1.3.5, 3.1.3.91
   H2O + CMP → Phosphate + Cytidine  (cytosol)
   Genes: WP_061857858.1

45. GTP:cytidine 5'-phosphotransferase, EC 2.7.1.-, 2.7.1.48
   GTP + Cytidine → GDP + CMP + H+  (cytosol)
   Genes: WP_061857529.1

46. ATP:cytidine 5'-phosphotransferase, EC 2.7.1.-, 2.7.1.213, 2.7.1.48
   ATP + Cytidine → ADP + CMP + H+  (cytosol)
   Genes: WP_061857529.1

47. UTP:cytidine 5'-phosphotransferase, EC 2.7.1.48
   UTP + Cytidine → UDP + CMP + H+  (cytosol)
   Genes: WP_061857529.1

48. Cytidine aminohydrolase, EC 3.5.4.5
   H2O + H+ + Cytidine → NH3 + Uridine  (cytosol)
   Genes: WP_061858675.1

49. P1,P4-bis(5'-uridyl)-tetraphosphate uridylohydrolase, EC 3.6.1.17
   UppppU + H2O → UTP + H+ + UMP  (cytosol)
   Genes: WP_061858668.1

50. Uridine triphosphate pyrophosphohydrolase, EC 3.6.1.19, 3.6.1.8
   H2O + UTP → PPi + 2 H+ + UMP  (cytosol)
   Genes: WP_061858592.1

51. UTP:L-glutamine amido-ligase (ADP-forming), EC 6.3.4.2
   H2O + ATP + L-Glutamine + UTP → ADP + Phosphate + L-Glutamate + CTP + 2 H+  (cytosol)
   Genes: WP_061858019.1

52. UTP:ammonia ligase(ADP-forming), EC 6.3.4.2
   ATP + NH3 + UTP → ADP + Phosphate + CTP + 2 H+  (cytosol)
   Genes: WP_061858019.1

53. hydrogen-carbonate:L-glutamine amido-ligase (ADP-forming, carbamate-phosphorylating), EC 6.3.5.5
   H2O + 2 ATP + L-Glutamine + H2CO3 → 2 ADP + Phosphate + L-Glutamate + 2 H+ + Carbamoylphosphate  (cytosol)
   Genes: WP_061857876.1 and WP_061857877.1

54. Carbamoyl-phosphate:L-aspartate carbamoyltransferase, EC 2.1.3.2
   L-Aspartate + Carbamoylphosphate → Phosphate + H+ + N-Carbamoyl-L-aspartate  (cytosol)
   Genes: WP_061858052.1

55. (S)-dihydroorotate:NAD+ oxidoreductase, EC 1.3.1.14, 1.3.3.2
   NAD + S-Dihydroorotate ⇌ NADH + H+ + Orotate  (cytosol)
   Genes: WP_061857879.1 or WP_061857880.1

56. Orotidine-5'-phosphate:diphosphate phospho-alpha-D-ribosyl-transferase, EC 2.4.2.10
   Orotate + PRPP → PPi + H+ + Orotidylic acid  (cytosol)
   Genes: WP_061857878.1

57. orotidine-5'-phosphate carboxy-lyase (UMP-forming), EC 4.1.1.23
   Orotidylic acid + H+ → UMP + CO2  (cytosol)
   Genes: WP_061857881.1

58. 5,6-Dihydrouracil amidohydrolase, EC 3.5.2.2
   H2O + Hydrouracil → H+ + 3-Ureidopropanoate  (cytosol)
   Genes: WP_061858141.1

59. N-Carbamoyl-beta-alanine amidohydrolase, EC 3.5.1.6
   3-Ureidopropanoate + H2O + 2 H+ → CO2 + NH3 + beta-Alanine  (cytosol)
   Genes: WP_061858142.1

60. 5,6-Dihydrothymine amidohydrolase, EC 3.5.2.2
   Dihydrothymine + H2O → H+ + 3-Ureidoisobutyrate  (cytosol)
   Genes: WP_061858141.1

61. 3-Ureidoisobutyrate amidohydrolase, EC 3.5.1.6
   3-Ureidoisobutyrate + H2O + 2 H+ → 3-Aminoisobutanoate + CO2 + NH3  (cytosol)
   Genes: WP_061858142.1

62. ATP:UDP phosphotransferase, EC 2.7.4.6
   ATP + UDP → ADP + UTP  (cytosol)

Subsystem: Pyrimidine metabolism